292.0 (lanl/friendlyNets): Galactose metabolism
Organism: Burkholderia cepacia
6 reactions and 10 genes.
The model file names no subsystems; reactions are grouped by the subsystem or pathway that their identifiers have in BiGG, VMH, KEGG or MetaCyc, so a group may be only a fragment of its pathway.

- D-Galactonate => 2-Dehydro-3-deoxy-D-galactonate + H2O in the cytosol. D-Galactonate hydro-lyase (EC 4.2.1.6), encoded by WP_069253950.1.
- ATP + 2-Dehydro-3-deoxy-D-galactonate => 2-Dehydro-3-deoxy-D-galactonate 6-phosphate + ADP + H+ in the cytosol. ATP:2-dehydro-3-deoxy-galactonokinase (EC 2.7.1.178, 2.7.1.58), encoded by WP_069253204.1.
- 2-Dehydro-3-deoxy-D-galactonate 6-phosphate <=> Pyruvate + Glyceraldehyde3-phosphate in the cytosol. 2-dehydro-3-deoxy-D-galactonate-6-phosphate D-glyceraldehyde-3-phosphate-lyase (pyruvate-forming) (EC 4.1.2.21, 4.1.2.55), encoded by WP_069253205.1.
- UDP-glucose <=> UDP-galactose in the cytosol. UDPglucose 4-epimerase (EC 5.1.3.2), encoded by WP_059492130.1 or WP_069255225.1 or BURCE16_RS27105 or WP_060319954.1 or WP_069253904.1.
- Dulcose + Protein N-pros-phosphohistidine <=> Protein histidine + Galactitol 1-phosphate in the cytosol. Protein-N(pai)-phosphohistidine:sugar N(pai)-phosphotransferase (EC 2.7.1.69), encoded by WP_021163157.1.
- N-Acetyl-D-galactosamine 6-phosphate + H2O <=> D-Galactosamine 6-phosphate + Acetate in the cytosol. N-Acetyl-D-galactosamine 6-phosphate amidohydrolase (EC 3.5.1.25), encoded by WP_048025681.1.

Genes: WP_069253950.1, WP_059492130.1, WP_069255225.1, BURCE16_RS27105, WP_060319954.1, WP_069253904.1, WP_069253204.1, WP_021163157.1, WP_048025681.1, WP_069253205.1